stearate biosynthesis II (bacteria and plants) in an organism or community that the file does not name
Subsystem of output_orthofinder_from_IAI1 (PaulineGHG/aucomana), a genome-scale metabolic model of an organism or community that the file does not name. It holds 5 reactions and 7 genes.

1. acyl-CoA synthetase (long-chain-fatty-acid--CoA ligase) (RXN-16380)
   stearate + CoA + ATP → stearoyl-CoA + AMP + diphosphate  (cytosol)
   Genes: CP000802_1_1885

2. 3-oxo-stearoyl-[acyl-carrier protein] synthase (RXN-9632)
   a palmitoyl-[acp] + a malonyl-[acp] + H+ → a 3-oxooctadecanoyl-[acp] + CO2 + a soluble [acyl-carrier protein]  (cytosol)
   Genes: (CP000802_1_1208) or (CP000802_1_2463) or (CP000802_1_1212)

3. 3-oxo-stearoyl-[acyl-carrier protein] reductase (RXN-9633)
   a 3-oxooctadecanoyl-[acp] + NADPH + H+ → a (3R)-3-hydroxyoctadecanoyl-[acp] + NADP+  (cytosol)
   Genes: CP000802_1_1210

4. beta-hydroxydecanoyl thioester dehydrase (RXN-9634)
   a (3R)-3-hydroxyoctadecanoyl-[acp] → a (2E)-octadec-2-enoyl-[acp] + H2O  (cytosol)
   Genes: CP000802_1_1059

5. trans-octadec-2-enoyl-[acyl-carrier-protein] reductase (RXN-9635)
   a (2E)-octadec-2-enoyl-[acp] + NADH + H+ → a stearoyl-[acp] + NAD+  (cytosol)
   Genes: CP000802_1_1394

Genes: CP000802_1_1885, CP000802_1_1208, CP000802_1_2463, CP000802_1_1212, CP000802_1_1210, CP000802_1_1059, CP000802_1_1394